One subsystem of Limosilactobacillus_vaginalis_MAG_01__testmultiplegenomes.RAST.fbamodel (TheMEMOLab/SalmonMicrobialGenomeAtlas_SMGA), a genome-scale metabolic model of Limosilactobacillus vaginalis: 13 reactions and 1 gene.
The model file names no subsystems; reactions are grouped by the subsystem or pathway that their identifiers have in BiGG, VMH, KEGG or MetaCyc, so a group may be only a fragment of its pathway.

1. protoheme ferro lyase protoporphyrin forming, EC 4.99.1.1
   Protoporphyrin + Fe2+ <-> Heme + 2 H+  (cytosol_0)
   Genes: Limosilactobacillus_vaginalis_MAG_01__testmultiplegenomes.RAST.CDS.635

2. Nicotinate nucleotide dimethylbenzimidazole phospho D ribosyltransferase, EC 2.4.2.21
   Dimethylbenzimidazole + Nicotinate ribonucleotide -> alpha-Ribazole 5'-phosphate + H+ + Niacin  (cytosol_0)
   Genes: unknown gene

3. alpha-ribazole 5-phosphate phosphatase, EC 3.1.3.73
   H2O + alpha-Ribazole 5'-phosphate -> Phosphate + alpha-Ribazole  (cytosol_0)
   Genes: unknown gene

4. Adenosylcobalamin 5'-phosphate synthase, EC 2.7.8.26
   alpha-Ribazole + Adenosylcobinamide-GDP -> Calomide + GMP + H+  (cytosol_0)
   Genes: unknown gene

5. ATP:cobinamide Cobeta-adenosyltransferase, EC 2.5.1.17
   H+ + Cobinamide + ATP -> Triphosphate + Adenosyl cobinamide  (cytosol_0)
   Genes: unknown gene

6. Adenosyl cobinamide kinase, EC 2.7.1.156
   Adenosyl cobinamide + ATP -> Adenosyl cobinamide phosphate + ADP + H+  (cytosol_0)
   Genes: unknown gene

7. Adenosyl cobinamide phosphate guanyltransferase, EC 2.7.7.62
   GTP + Adenosyl cobinamide phosphate -> PPi + Adenosylcobinamide-GDP + H+  (cytosol_0)
   Genes: unknown gene

8. 5 aminolevulinate hydro lyase adding 5 aminolevulinate and cyclizing porphobilinogen forming, EC 4.2.1.24
   2 5-Aminolevulinate -> H+ + Porphobilinogen + 2 H2O  (cytosol_0)
   Genes: unknown gene

9. porphobilinogen 4 2 carboxyethyl 3 carboxymethylpyrrol 2 ylmethyltransferase hydrolysing, EC 2.5.1.61, 4.3.1.8
   H2O + 4 Porphobilinogen -> 4 NH3 + Hydroxymethylbilane  (cytosol_0)
   Genes: unknown gene

10. Hydroxymethylbilane hydro-lyase(cyclizing), EC 4.2.1.75
   Hydroxymethylbilane -> H2O + UroporphyrinogenIII  (cytosol_0)
   Genes: unknown gene

11. S-Adenosyl-L-methionine:uroporphyrin-III C-methyltransferase, EC 2.1.1.107
   2 S-Adenosyl-L-methionine + UroporphyrinogenIII -> H+ + Precorrin 2 + 2 S-Adenosyl-homocysteine  (cytosol_0)
   Genes: unknown gene

12. S-Adenosyl-L-methionine:uroporphyrin-III C-methyltransferase, EC 1.3.1.76
   NAD + Precorrin 2 -> NADH + Sirohydrochlorin + 2 H+  (cytosol_0)
   Genes: unknown gene

13. S-Adenosyl-L-methionine:uroporphyrin-III C-methyltransferase, EC 4.99.1.4
   Fe2+ + Sirohydrochlorin -> Siroheme + 2 H+  (cytosol_0)
   Genes: unknown gene

Subsystem: Porphyrin and chlorophyll metabolism